Transport, Outer Membrane Porin in an organism or community that the file does not name (part 1 of 2)
Subsystem of P2_A11 (Mvgnu/glyclact), a genome-scale metabolic model of an organism or community that the file does not name. It holds 281 reactions and 14 genes.
The model file names no subsystems; reactions are grouped by the subsystem or pathway that their identifiers have in BiGG, VMH, KEGG or MetaCyc, so a group may be only a fragment of its pathway.

1. (R)-Propane-1,2-diol transport via diffusion (extracellular to periplasm)
   (R)-Propane-1,2-diol [extracellular space] ⇌ (R)-Propane-1,2-diol [periplasm]
   Genes: BBACCPMK_01491 or BBACCPMK_02032 or BBACCPMK_02143 or BBACCPMK_02317 or BBACCPMK_03155

2. (S)-Propane-1,2-diol transport via diffusion (extracellular to periplasm)
   (S)-Propane-1,2-diol [extracellular space] ⇌ (S)-Propane-1,2-diol [periplasm]
   Genes: BBACCPMK_01491 or BBACCPMK_02032 or BBACCPMK_02143 or BBACCPMK_02317 or BBACCPMK_03155

3. 23cAMP transport via diffusion (extracellular to periplasm)
   2',3'-Cyclic AMP [extracellular space] ⇌ 2',3'-Cyclic AMP [periplasm]
   Genes: BBACCPMK_01491 or BBACCPMK_02032 or BBACCPMK_02064 or BBACCPMK_02143 or BBACCPMK_02317 or BBACCPMK_03155

4. 23cCMP transport via diffusion (extracellular to periplasm)
   2',3'-Cyclic CMP [extracellular space] ⇌ 2',3'-Cyclic CMP [periplasm]
   Genes: BBACCPMK_01491 or BBACCPMK_02032 or BBACCPMK_02064 or BBACCPMK_02143 or BBACCPMK_02317 or BBACCPMK_03155

5. 23cGMP transport via diffusion (extracellular to periplasm)
   2',3'-Cyclic GMP [extracellular space] ⇌ 2',3'-Cyclic GMP [periplasm]
   Genes: BBACCPMK_01491 or BBACCPMK_02032 or BBACCPMK_02064 or BBACCPMK_02143 or BBACCPMK_02317 or BBACCPMK_03155

6. 23cUMP transport via diffusion (extracellular to periplasm)
   2',3'-Cyclic UMP [extracellular space] ⇌ 2',3'-Cyclic UMP [periplasm]
   Genes: BBACCPMK_01491 or BBACCPMK_02032 or BBACCPMK_02064 or BBACCPMK_02143 or BBACCPMK_02317 or BBACCPMK_03155

7. 2,3-diaminopropionate transport via diffusion
   2,3-diaminopropionate [extracellular space] ⇌ 2,3-diaminopropionate [periplasm]
   Genes: BBACCPMK_01491 or BBACCPMK_02032 or BBACCPMK_02064 or BBACCPMK_02143 or BBACCPMK_02317 or BBACCPMK_03155

8. Meso-2,6-Diaminoheptanedioate transport via diffusion (extracellular to periplasm)
   Meso-2,6-Diaminoheptanedioate [extracellular space] ⇌ Meso-2,6-Diaminoheptanedioate [periplasm]
   Genes: BBACCPMK_01491 or BBACCPMK_02032 or BBACCPMK_02064 or BBACCPMK_02143 or BBACCPMK_02317 or BBACCPMK_03155

9. D Glycerate 2 phosphate transport via diffusion extracellular to periplasm
   D-Glycerate 2-phosphate [extracellular space] ⇌ D-Glycerate 2-phosphate [periplasm]
   Genes: BBACCPMK_01491 or BBACCPMK_02032 or BBACCPMK_02317 or BBACCPMK_03155

10. Dihydroxyphenylacetaldehyde transport via diffusion (extracellular to periplasm)
   3,4-Dihydroxyphenylacetaldehyde [extracellular space] ⇌ 3,4-Dihydroxyphenylacetaldehyde [periplasm]
   Genes: BBACCPMK_01491 or BBACCPMK_02032 or BBACCPMK_02064 or BBACCPMK_02143 or BBACCPMK_02317 or BBACCPMK_03155

11. 3AMP transport via diffusion (extracellular to periplasm)
   3 AMP [extracellular space] ⇌ 3 AMP [periplasm]
   Genes: BBACCPMK_01491 or BBACCPMK_02032 or BBACCPMK_02064 or BBACCPMK_02143 or BBACCPMK_02317 or BBACCPMK_03155

12. 3CMP transport via diffusion (extracellular to periplasm)
   3 CMP [extracellular space] ⇌ 3 CMP [periplasm]
   Genes: BBACCPMK_01491 or BBACCPMK_02032 or BBACCPMK_02064 or BBACCPMK_02143 or BBACCPMK_02317 or BBACCPMK_03155

13. 3GMP transport via diffusion (extracellular to periplasm)
   Guanosine 3 phosphate [extracellular space] ⇌ Guanosine 3 phosphate [periplasm]
   Genes: BBACCPMK_01491 or BBACCPMK_02032 or BBACCPMK_02064 or BBACCPMK_02143 or BBACCPMK_02317 or BBACCPMK_03155

14. LalaDgluMdap (tripeptide) transport via diffusion (extracellular to periplasm)
   L-alanine-D-glutamate-meso-2,6-diaminoheptanedioate [extracellular space] ⇌ L-alanine-D-glutamate-meso-2,6-diaminoheptanedioate [periplasm]
   Genes: BBACCPMK_01491 or BBACCPMK_02032 or BBACCPMK_02064 or BBACCPMK_02143 or BBACCPMK_02317 or BBACCPMK_03155

15. 3 Phospho D glycerate transport via diffusion extracellular to periplasm
   3-Phospho-D-glycerate [extracellular space] ⇌ 3-Phospho-D-glycerate [periplasm]
   Genes: BBACCPMK_01491 or BBACCPMK_02032 or BBACCPMK_02317 or BBACCPMK_03155

16. 3UMP transport via diffusion (extracellular to periplasm)
   3 UMP [extracellular space] ⇌ 3 UMP [periplasm]
   Genes: BBACCPMK_01491 or BBACCPMK_02032 or BBACCPMK_02064 or BBACCPMK_02143 or BBACCPMK_02317 or BBACCPMK_03155

17. 3 hydroxyphenylacetic acid transport via diffusion extracellular to periplasm
   3 Hydroxyphenylacetic acid C8H8O3 [extracellular space] ⇌ 3 Hydroxyphenylacetic acid C8H8O3 [periplasm]
   Genes: BBACCPMK_01491 or BBACCPMK_02032 or BBACCPMK_03155

18. 4-hydroxy-benzyl alcohol transport via diffusion (extracellular to periplasm)
   4-Hydroxy-benzyl alcohol [extracellular space] ⇌ 4-Hydroxy-benzyl alcohol [periplasm]
   Genes: BBACCPMK_01324 or BBACCPMK_02958

19. 4-hydroxyphenylacetaldehyde transport via diffusion (extracellular to periplasm)
   4-Hydroxyphenylacetaldehyde [extracellular space] ⇌ 4-Hydroxyphenylacetaldehyde [periplasm]
   Genes: BBACCPMK_01491 or BBACCPMK_02032 or BBACCPMK_02064 or BBACCPMK_02143 or BBACCPMK_02317 or BBACCPMK_03155

20. LalaDgluMdapDala (pentapeptide) transport via diffusion (extracellular to periplasm)
   L-alanine-D-glutamate-meso-2,6-diaminoheptanedioate-D-alanine [extracellular space] ⇌ L-alanine-D-glutamate-meso-2,6-diaminoheptanedioate-D-alanine [periplasm]
   Genes: BBACCPMK_01491 or BBACCPMK_02032 or BBACCPMK_02064 or BBACCPMK_02143 or BBACCPMK_02317 or BBACCPMK_03155

21. 4 hydroxyphenylacetate transport via diffusion extracellular to periplasm
   4 Hydroxyphenylacetic acid C8H8O3 [extracellular space] ⇌ 4 Hydroxyphenylacetic acid C8H8O3 [periplasm]
   Genes: BBACCPMK_01491 or BBACCPMK_02032 or BBACCPMK_02317 or BBACCPMK_03155

22. 5-Dehydro-D-gluconate transport via diffusion (extracellular to periplasm)
   5-Dehydro-D-gluconate [extracellular space] ⇌ 5-Dehydro-D-gluconate [periplasm]
   Genes: BBACCPMK_01491 or BBACCPMK_02032 or BBACCPMK_02064 or BBACCPMK_02143 or BBACCPMK_02317 or BBACCPMK_03155

23. 5-Methylthio-D-ribose transport via proton diffusion (extracellular to periplasm)
   5-Methylthio-D-ribose [extracellular space] ⇌ 5-Methylthio-D-ribose [periplasm]
   Genes: BBACCPMK_01491 or BBACCPMK_02032 or BBACCPMK_03155

24. 4-aminobutyrate transport via diffusion (extracellular to periplasm)
   4-Aminobutanoate [extracellular space] ⇌ 4-Aminobutanoate [periplasm]
   Genes: BBACCPMK_01491 or BBACCPMK_02032 or BBACCPMK_02064 or BBACCPMK_02143 or BBACCPMK_02317 or BBACCPMK_03155

25. Acetoacetate transport via diffusion (extracellular to periplasm)
   Acetoacetate [extracellular space] ⇌ Acetoacetate [periplasm]
   Genes: BBACCPMK_01491 or BBACCPMK_02032 or BBACCPMK_02143 or BBACCPMK_02317 or BBACCPMK_03155

26. Acetaldehyde transport via diffusion (extracellular to periplasm)
   Acetaldehyde [extracellular space] ⇌ Acetaldehyde [periplasm]
   Genes: BBACCPMK_01491 or BBACCPMK_02032 or BBACCPMK_02064 or BBACCPMK_02143 or BBACCPMK_02317 or BBACCPMK_03155

27. N-acetyl-D-galactosamine 1-phosphate transport via diffusion (extracellular to periplasm)
   N-Acetyl-D-galactosamine 1-phosphate [extracellular space] ⇌ N-Acetyl-D-galactosamine 1-phosphate [periplasm]
   Genes: BBACCPMK_01491 or BBACCPMK_02032 or BBACCPMK_02064 or BBACCPMK_02143 or BBACCPMK_02317 or BBACCPMK_03155

28. N-acetyl-D-galactosamine transport via diffusion (extracellular to periplasm)
   N-Acetyl-D-galactosamine [extracellular space] ⇌ N-Acetyl-D-galactosamine [periplasm]
   Genes: BBACCPMK_01491 or BBACCPMK_02032 or BBACCPMK_02064 or BBACCPMK_02143 or BBACCPMK_02317 or BBACCPMK_03155

29. N-acetyl-D-glucosamine 1-phosphate transport via diffusion (extracellular to periplasm)
   N-Acetyl-D-glucosamine 1-phosphate [extracellular space] ⇌ N-Acetyl-D-glucosamine 1-phosphate [periplasm]
   Genes: BBACCPMK_01491 or BBACCPMK_02032 or BBACCPMK_02064 or BBACCPMK_02143 or BBACCPMK_02317 or BBACCPMK_03155

30. N-Acetyl-D-glucosamine transport via diffusion (extracellular to periplasm)
   N-Acetyl-D-glucosamine [extracellular space] ⇌ N-Acetyl-D-glucosamine [periplasm]
   Genes: BBACCPMK_01491 or BBACCPMK_02032 or BBACCPMK_02064 or BBACCPMK_02143 or BBACCPMK_02317 or BBACCPMK_03155

31. N-acetyl-D-mannosamine transport via diffusion (extracellular to periplasm)
   N-Acetyl-D-mannosamine [extracellular space] ⇌ N-Acetyl-D-mannosamine [periplasm]
   Genes: BBACCPMK_01491 or BBACCPMK_02032 or BBACCPMK_02064 or BBACCPMK_02143 or BBACCPMK_02317 or BBACCPMK_03155

32. N-acetylmuramate transport via diffusion (extracellular to periplasm)
   N-Acetylmuramate [extracellular space] → N-Acetylmuramate [periplasm]
   Genes: BBACCPMK_01491 or BBACCPMK_02032 or BBACCPMK_02064 or BBACCPMK_02143 or BBACCPMK_02317 or BBACCPMK_03155

33. Cisaconitat transport via diffusion extracellular to periplasm
   Cis-Aconitate [extracellular space] ⇌ Cis-Aconitate [periplasm]
   Genes: BBACCPMK_01491 or BBACCPMK_02032 or BBACCPMK_02317 or BBACCPMK_02536 or BBACCPMK_03155

34. O-Acetyl-L-serine transport via diffusion (extracellular to periplasm)
   O-Acetyl-L-serine [extracellular space] ⇌ O-Acetyl-L-serine [periplasm]
   Genes: BBACCPMK_01491 or BBACCPMK_02032 or BBACCPMK_02064 or BBACCPMK_02143 or BBACCPMK_02317 or BBACCPMK_03155

35. Acetate transport via diffusion (extracellular to periplasm)
   Acetate [extracellular space] ⇌ Acetate [periplasm]
   Genes: BBACCPMK_01324 or BBACCPMK_01491 or BBACCPMK_02032 or BBACCPMK_02064 or BBACCPMK_02143 or BBACCPMK_02317 or BBACCPMK_02958 or BBACCPMK_03155

36. Adenine transport via diffusion (extracellular to periplasm)
   Adenine [extracellular space] ⇌ Adenine [periplasm]
   Genes: BBACCPMK_01491 or BBACCPMK_02032 or BBACCPMK_02064 or BBACCPMK_02143 or BBACCPMK_02317 or BBACCPMK_03155

37. AEP transport via diffusion extracellular to periplasm
   2-Aminoethylphosphonate [extracellular space] ⇌ 2-Aminoethylphosphonate [periplasm]
   Genes: BBACCPMK_01491 or BBACCPMK_02032 or BBACCPMK_02317 or BBACCPMK_03155

38. Agmatine transport via diffusion (extracellular to periplasm)
   Agmatine [extracellular space] ⇌ Agmatine [periplasm]
   Genes: BBACCPMK_01491 or BBACCPMK_02032 or BBACCPMK_02064 or BBACCPMK_02143 or BBACCPMK_02317 or BBACCPMK_03155

39. Alpha-ketoglutarate transport via diffusion (extracellular to periplasm)
   2-Oxoglutarate [extracellular space] ⇌ 2-Oxoglutarate [periplasm]
   Genes: BBACCPMK_01491 or BBACCPMK_02032 or BBACCPMK_02064 or BBACCPMK_02143 or BBACCPMK_02317 or BBACCPMK_03155

40. D-alanyl-D-alanine (DalaDala) transport via diffusion (extracellular to periplasm)
   D-Alanyl-D-alanine [extracellular space] ⇌ D-Alanyl-D-alanine [periplasm]
   Genes: BBACCPMK_01491 or BBACCPMK_02032 or BBACCPMK_02064 or BBACCPMK_02143 or BBACCPMK_02317 or BBACCPMK_03155

41. L-alanine transport via diffusion (extracellular to periplasm)
   L-Alanine [extracellular space] ⇌ L-Alanine [periplasm]
   Genes: BBACCPMK_01491 or BBACCPMK_02032 or BBACCPMK_02064 or BBACCPMK_02143 or BBACCPMK_02317 or BBACCPMK_03155

42. Allantoin transport via diffusion (extracellular to periplasm)
   Allantoin [extracellular space] ⇌ Allantoin [periplasm]
   Genes: BBACCPMK_01491 or BBACCPMK_02032 or BBACCPMK_02143 or BBACCPMK_02317 or BBACCPMK_03155

43. Allose transport via diffusion (extracellular to periplasm)
   D-Allose [extracellular space] ⇌ D-Allose [periplasm]
   Genes: BBACCPMK_01491 or BBACCPMK_02032 or BBACCPMK_02064 or BBACCPMK_02143 or BBACCPMK_02317 or BBACCPMK_03155

44. AMP transport via diffusion (extracellular to periplasm)
   AMP [extracellular space] ⇌ AMP [periplasm]
   Genes: BBACCPMK_01491 or BBACCPMK_02032 or BBACCPMK_02064 or BBACCPMK_02143 or BBACCPMK_02317 or BBACCPMK_03155

45. GlcNAc-anhMurNAc transport via diffusion (extracellular to periplasm)
   N-Acetyl-D-glucosamine(anhydrous)N-Acetylmuramic acid [extracellular space] ⇌ N-Acetyl-D-glucosamine(anhydrous)N-Acetylmuramic acid [periplasm]
   Genes: BBACCPMK_01491 or BBACCPMK_02032 or BBACCPMK_02064 or BBACCPMK_02143 or BBACCPMK_02317 or BBACCPMK_03155

46. Arbutin transport via diffusion (extracellular to periplasm)
   Arbutin [extracellular space] → Arbutin [periplasm]
   Genes: BBACCPMK_01491 or BBACCPMK_02032 or BBACCPMK_03155

47. L-arabinose transport via diffusion (extracellular to periplasm)
   L-Arabinose [extracellular space] ⇌ L-Arabinose [periplasm]
   Genes: BBACCPMK_01491 or BBACCPMK_02032 or BBACCPMK_02064 or BBACCPMK_02143 or BBACCPMK_02317 or BBACCPMK_03155

48. L-arginine transport via diffusion (extracellular to periplasm)
   L-Arginine [extracellular space] ⇌ L-Arginine [periplasm]
   Genes: BBACCPMK_01491 or BBACCPMK_02032 or BBACCPMK_02064 or BBACCPMK_02143 or BBACCPMK_02317 or BBACCPMK_02394 or BBACCPMK_03155

49. L-ascorbate transport via diffusion (extracellular to periplasm)
   L-Ascorbate [extracellular space] ⇌ L-Ascorbate [periplasm]
   Genes: BBACCPMK_01491 or BBACCPMK_02032 or BBACCPMK_02064 or BBACCPMK_02143 or BBACCPMK_02317 or BBACCPMK_03155

50. L-asparagine transport via diffusion (extracellular to periplasm)
   L-Asparagine [extracellular space] ⇌ L-Asparagine [periplasm]
   Genes: BBACCPMK_01491 or BBACCPMK_02032 or BBACCPMK_02064 or BBACCPMK_02143 or BBACCPMK_02317 or BBACCPMK_03155

51. Arsenite transport via diffusion (extracellular to periplasm)
   Arsenite [extracellular space] ⇌ Arsenite [periplasm]
   Genes: BBACCPMK_01491 or BBACCPMK_02032 or BBACCPMK_02064 or BBACCPMK_02143 or BBACCPMK_02317 or BBACCPMK_03155

52. L-aspartate transport via diffusion (extracellular to periplasm)
   L-Aspartate [extracellular space] ⇌ L-Aspartate [periplasm]
   Genes: BBACCPMK_01491 or BBACCPMK_02032 or BBACCPMK_02064 or BBACCPMK_02143 or BBACCPMK_02317 or BBACCPMK_03155

53. Beta-alanine transport via diffusion (extracellular to periplasm)
   Beta-Alanine [extracellular space] ⇌ Beta-Alanine [periplasm]
   Genes: BBACCPMK_01491 or BBACCPMK_02032 or BBACCPMK_02064 or BBACCPMK_02143 or BBACCPMK_02317 or BBACCPMK_03155

54. Biotin transport via diffusion (extracellular to periplasm)
   Biotin [extracellular space] ⇌ Biotin [periplasm]
   Genes: BBACCPMK_01491 or BBACCPMK_02032 or BBACCPMK_03155

55. Butanesulfonate transport via diffusion (extracellular to periplasm)
   Butanesulfonate [extracellular space] ⇌ Butanesulfonate [periplasm]
   Genes: BBACCPMK_01324 or BBACCPMK_01491 or BBACCPMK_02032 or BBACCPMK_02064 or BBACCPMK_02143 or BBACCPMK_02317 or BBACCPMK_02958 or BBACCPMK_03155

56. Butyrate transport via diffusion (extracellular to periplasm)
   Butyrate (n-C4:0) [extracellular space] ⇌ Butyrate (n-C4:0) [periplasm]
   Genes: BBACCPMK_01324 or BBACCPMK_01491 or BBACCPMK_02032 or BBACCPMK_02064 or BBACCPMK_02143 or BBACCPMK_02317 or BBACCPMK_02958 or BBACCPMK_03155

57. Calcium (Ca+2) transport via diffusion (extracellular to periplasm), EC 3.6.3.8
   Calcium [extracellular space] ⇌ Calcium [periplasm]
   Genes: BBACCPMK_01324 or BBACCPMK_01491 or BBACCPMK_02032 or BBACCPMK_02064 or BBACCPMK_02143 or BBACCPMK_02317 or BBACCPMK_02958 or BBACCPMK_03155

58. Cadmium (Cd+2) transport via diffusion (extracellular to periplasm)
   Cadmium [extracellular space] ⇌ Cadmium [periplasm]
   Genes: BBACCPMK_01324 or BBACCPMK_01491 or BBACCPMK_02032 or BBACCPMK_02064 or BBACCPMK_02143 or BBACCPMK_02317 or BBACCPMK_02958 or BBACCPMK_03155

59. L-Cysteinylglycine transport via diffusion (extracellular to periplasm)
   Cys Gly [extracellular space] ⇌ Cys Gly [periplasm]
   Genes: BBACCPMK_01491 or BBACCPMK_02032 or BBACCPMK_02064 or BBACCPMK_02143 or BBACCPMK_02317 or BBACCPMK_03155

60. Choline transport via diffusion (extracellular to periplasm)
   Choline [extracellular space] ⇌ Choline [periplasm]
   Genes: BBACCPMK_01491 or BBACCPMK_02032 or BBACCPMK_02064 or BBACCPMK_02143 or BBACCPMK_02317 or BBACCPMK_03155

61. Chitobiose transport via diffusion (extracellular to periplasm)
   N,N'-diacetylchitobiose [extracellular space] ⇌ N,N'-diacetylchitobiose [periplasm]
   Genes: BBACCPMK_01117 or BBACCPMK_01491 or BBACCPMK_02032 or BBACCPMK_03155

62. Citrate transport via diffusion (extracellular to periplasm)
   Citrate [extracellular space] ⇌ Citrate [periplasm]
   Genes: BBACCPMK_01491 or BBACCPMK_02032 or BBACCPMK_02143 or BBACCPMK_02317 or BBACCPMK_02536 or BBACCPMK_03155

63. Cellobiose transport transport via diffusion extracellular to periplasm
   Cellobiose [extracellular space] ⇌ Cellobiose [periplasm]
   Genes: BBACCPMK_01491 or BBACCPMK_02032 or BBACCPMK_03155

64. Chloride (Cl-1) transport via diffusion (extracellular to periplasm)
   Chloride [extracellular space] ⇌ Chloride [periplasm]
   Genes: BBACCPMK_01324 or BBACCPMK_01491 or BBACCPMK_02032 or BBACCPMK_02064 or BBACCPMK_02143 or BBACCPMK_02317 or BBACCPMK_02958 or BBACCPMK_03155

65. CMP transport via diffusion (extracellular to periplasm)
   CMP [extracellular space] ⇌ CMP [periplasm]
   Genes: BBACCPMK_01491 or BBACCPMK_02032 or BBACCPMK_02064 or BBACCPMK_02143 or BBACCPMK_02317 or BBACCPMK_03155

66. Chloramphenicol transport via diffusion (extracellular to periplasm)
   Chloramphenicol [extracellular space] ⇌ Chloramphenicol [periplasm]
   Genes: BBACCPMK_01491 or BBACCPMK_02032 or BBACCPMK_03155

67. CO2 transport via diffusion (extracellular to periplasm)
   CO2 [extracellular space] ⇌ CO2 [periplasm]
   Genes: BBACCPMK_01324 or BBACCPMK_01491 or BBACCPMK_02032 or BBACCPMK_02064 or BBACCPMK_02143 or BBACCPMK_02317 or BBACCPMK_02958 or BBACCPMK_03155 (can also be spontaneous)

68. Cobalt (Co+2) transport via diffusion (extracellular to periplasm)
   Co2+ [extracellular space] ⇌ Co2+ [periplasm]
   Genes: BBACCPMK_01324 or BBACCPMK_01491 or BBACCPMK_02032 or BBACCPMK_02064 or BBACCPMK_02143 or BBACCPMK_02317 or BBACCPMK_02958 or BBACCPMK_03155

69. L-carnitine transport via diffusion (extracellular to periplasm)
   L-Carnitine [extracellular space] ⇌ L-Carnitine [periplasm]
   Genes: BBACCPMK_01491 or BBACCPMK_02032 or BBACCPMK_02064 or BBACCPMK_02143 or BBACCPMK_02317 or BBACCPMK_03155

70. Cytosine transport via diffusion (extracellular to periplasm)
   Cytosine [extracellular space] ⇌ Cytosine [periplasm]
   Genes: BBACCPMK_01491 or BBACCPMK_02032 or BBACCPMK_02064 or BBACCPMK_02143 or BBACCPMK_02317 or BBACCPMK_03155

71. Copper (Cu+2) transport via diffusion (extracellular to periplasm)
   Copper [extracellular space] ⇌ Copper [periplasm]
   Genes: BBACCPMK_01324 or BBACCPMK_01491 or BBACCPMK_02032 or BBACCPMK_02064 or BBACCPMK_02143 or BBACCPMK_02317 or BBACCPMK_02958 or BBACCPMK_03155

72. Copper (Cu+1) transport via diffusion (extracellular to periplasm)
   Cu+ [extracellular space] ⇌ Cu+ [periplasm]
   Genes: BBACCPMK_01324 or BBACCPMK_01491 or BBACCPMK_02032 or BBACCPMK_02064 or BBACCPMK_02143 or BBACCPMK_02317 or BBACCPMK_02958 or BBACCPMK_03155

73. Cyanide transport via diffusion (extracellular to periplasm)
   Hydrogen cyanide [extracellular space] ⇌ Hydrogen cyanide [periplasm]
   Genes: BBACCPMK_01491 or BBACCPMK_02032 or BBACCPMK_02064 or BBACCPMK_02143 or BBACCPMK_02317 or BBACCPMK_03155

74. D-cysteine transport via diffusion (extracellular to periplasm)
   D-Cysteine [extracellular space] ⇌ D-Cysteine [periplasm]
   Genes: BBACCPMK_01491 or BBACCPMK_02032 or BBACCPMK_02064 or BBACCPMK_02143 or BBACCPMK_02317 or BBACCPMK_03155

75. L-cysteine transport via diffusion (extracellular to periplasm)
   L-Cysteine [extracellular space] ⇌ L-Cysteine [periplasm]
   Genes: BBACCPMK_01491 or BBACCPMK_02032 or BBACCPMK_02064 or BBACCPMK_02143 or BBACCPMK_02317 or BBACCPMK_03155

76. Cytidine transport via diffusion (extracellular to periplasm)
   Cytidine [extracellular space] ⇌ Cytidine [periplasm]
   Genes: BBACCPMK_01491 or BBACCPMK_02032 or BBACCPMK_02064 or BBACCPMK_02143 or BBACCPMK_02317 or BBACCPMK_03155

77. D-Alanine transport via diffusion (extracellular to periplasm)
   D-Alanine [extracellular space] ⇌ D-Alanine [periplasm]
   Genes: BBACCPMK_01491 or BBACCPMK_02032 or BBACCPMK_02064 or BBACCPMK_02143 or BBACCPMK_02317 or BBACCPMK_03155

78. DAMP transport via diffusion (extracellular to periplasm)
   DAMP [extracellular space] ⇌ DAMP [periplasm]
   Genes: BBACCPMK_01491 or BBACCPMK_02032 or BBACCPMK_02064 or BBACCPMK_02143 or BBACCPMK_02317 or BBACCPMK_03155

79. 1,5-Diaminopentane transport via diffusion (extracellular to periplasm)
   1,5-Diaminopentane [extracellular space] ⇌ 1,5-Diaminopentane [periplasm]
   Genes: BBACCPMK_01491 or BBACCPMK_02032 or BBACCPMK_02064 or BBACCPMK_02143 or BBACCPMK_02317 or BBACCPMK_03155

80. D-arabinose transport via diffusion (extracellular to periplasm)
   D Arabinose [extracellular space] ⇌ D Arabinose [periplasm]
   Genes: BBACCPMK_01491 or BBACCPMK_02032 or BBACCPMK_03155

81. Decanoate transport via diffusion (extracellular to periplasm)
   Decanoate (n-C10:0) [extracellular space] ⇌ Decanoate (n-C10:0) [periplasm]
   Genes: BBACCPMK_01491 or BBACCPMK_02032 or BBACCPMK_02064 or BBACCPMK_02143 or BBACCPMK_02317 or BBACCPMK_03155

82. DCMP transport via diffusion (extracellular to periplasm)
   DCMP [extracellular space] ⇌ DCMP [periplasm]
   Genes: BBACCPMK_01491 or BBACCPMK_02032 or BBACCPMK_02064 or BBACCPMK_02143 or BBACCPMK_02317 or BBACCPMK_03155

83. 2-dehydro-3-deoxy-D-gluconate transport via diffusion (extracellular to periplasm)
   2-Dehydro-3-deoxy-D-gluconate [extracellular space] ⇌ 2-Dehydro-3-deoxy-D-gluconate [periplasm]
   Genes: BBACCPMK_01491 or BBACCPMK_02032 or BBACCPMK_02064 or BBACCPMK_02143 or BBACCPMK_02317 or BBACCPMK_03155

84. DGMP transport via diffusion (extracellular to periplasm)
   DGMP [extracellular space] ⇌ DGMP [periplasm]
   Genes: BBACCPMK_01491 or BBACCPMK_02032 or BBACCPMK_02064 or BBACCPMK_02143 or BBACCPMK_02317 or BBACCPMK_03155

85. Deoxyguanosine transport via diffusion (extracellular to periplasm)
   Deoxyguanosine [extracellular space] ⇌ Deoxyguanosine [periplasm]
   Genes: BBACCPMK_01491 or BBACCPMK_02032 or BBACCPMK_02064 or BBACCPMK_02143 or BBACCPMK_02317 or BBACCPMK_03155

86. Dihydroxyacetone transport via diffusion (extracellular to periplasm)
   Dihydroxyacetone [extracellular space] ⇌ Dihydroxyacetone [periplasm]
   Genes: BBACCPMK_01491 or BBACCPMK_02032 or BBACCPMK_02064 or BBACCPMK_02143 or BBACCPMK_02317 or BBACCPMK_03155

87. DIMP transport via diffusion (extracellular to periplasm)
   DIMP C10H12N4O7P [extracellular space] ⇌ DIMP C10H12N4O7P [periplasm]
   Genes: BBACCPMK_01491 or BBACCPMK_02032 or BBACCPMK_02064 or BBACCPMK_02143 or BBACCPMK_02317 or BBACCPMK_03155

88. Deoxyinosine transport via diffusion (extracellular to periplasm)
   Deoxyinosine [extracellular space] ⇌ Deoxyinosine [periplasm]
   Genes: BBACCPMK_01491 or BBACCPMK_02032 or BBACCPMK_02064 or BBACCPMK_02143 or BBACCPMK_02317 or BBACCPMK_03155

89. Dimethyl sulfoxide transport via diffusion (extracellular to periplasm)
   Dimethyl sulfoxide [extracellular space] ⇌ Dimethyl sulfoxide [periplasm]
   Genes: BBACCPMK_01491 or BBACCPMK_02032 or BBACCPMK_02064 or BBACCPMK_02143 or BBACCPMK_02317 or BBACCPMK_03155

90. Dimethyl sulfide transport via diffusion (extracellular to periplasm)
   Dimethyl sulfide [extracellular space] ⇌ Dimethyl sulfide [periplasm]
   Genes: BBACCPMK_01491 or BBACCPMK_02032 or BBACCPMK_02064 or BBACCPMK_02143 or BBACCPMK_02317 or BBACCPMK_03155

91. Dopamine transport via diffusion (extracellular to periplasm)
   Dopamine [extracellular space] ⇌ Dopamine [periplasm]
   Genes: BBACCPMK_01491 or BBACCPMK_02032 or BBACCPMK_02064 or BBACCPMK_02143 or BBACCPMK_02317 or BBACCPMK_03155

92. Doxorubicin transport via diffusion (extracellular to periplasm)
   Doxorubicin [extracellular space] ⇌ Doxorubicin [periplasm]
   Genes: BBACCPMK_01491 or BBACCPMK_02032 or BBACCPMK_03155

93. Deoxyribose transport via diffusion extracellular to periplasm
   Deoxyribose [extracellular space] ⇌ Deoxyribose [periplasm]
   Genes: BBACCPMK_01491 or BBACCPMK_02032 or BBACCPMK_02317 or BBACCPMK_03155

94. D-serine transport via diffusion (extracellular to periplasm)
   D-Serine [extracellular space] ⇌ D-Serine [periplasm]
   Genes: BBACCPMK_01491 or BBACCPMK_02032 or BBACCPMK_02064 or BBACCPMK_02143 or BBACCPMK_02317 or BBACCPMK_03155

95. DTMP transport via diffusion (extracellular to periplasm)
   DTMP [extracellular space] ⇌ DTMP [periplasm]
   Genes: BBACCPMK_01491 or BBACCPMK_02032 or BBACCPMK_02064 or BBACCPMK_02143 or BBACCPMK_02317 or BBACCPMK_03155

96. DUMP transport via diffusion (extracellular to periplasm)
   DUMP [extracellular space] ⇌ DUMP [periplasm]
   Genes: BBACCPMK_01491 or BBACCPMK_02032 or BBACCPMK_02064 or BBACCPMK_02143 or BBACCPMK_02317 or BBACCPMK_03155

97. D-lactate transport via diffusion (extracellular to periplasm)
   D-Lactate [extracellular space] ⇌ D-Lactate [periplasm]
   Genes: BBACCPMK_01491 or BBACCPMK_02032 or BBACCPMK_02064 or BBACCPMK_02143 or BBACCPMK_02317 or BBACCPMK_03155

98. Ethanolamine transport via diffusion (extracellular)
   Ethanolamine [extracellular space] ⇌ Ethanolamine [periplasm]
   Genes: BBACCPMK_01491 or BBACCPMK_02032 or BBACCPMK_02064 or BBACCPMK_02143 or BBACCPMK_02317 or BBACCPMK_03155

99. Ethanesulfonate transport via diffusion (extracellular to periplasm)
   Ethanesulfonate [extracellular space] ⇌ Ethanesulfonate [periplasm]
   Genes: BBACCPMK_01324 or BBACCPMK_01491 or BBACCPMK_02032 or BBACCPMK_02064 or BBACCPMK_02143 or BBACCPMK_02317 or BBACCPMK_02958 or BBACCPMK_03155

100. Ethanol transport via diffusion (extracellular to periplasm)
   Ethanol [extracellular space] ⇌ Ethanol [periplasm]
   Genes: BBACCPMK_01324 or BBACCPMK_01491 or BBACCPMK_02032 or BBACCPMK_02064 or BBACCPMK_02143 or BBACCPMK_02317 or BBACCPMK_02958 or BBACCPMK_03155

101. Fructose 6-phosphate transport via diffusion (extracellular to periplasm)
   D-Fructose 6-phosphate [extracellular space] ⇌ D-Fructose 6-phosphate [periplasm]
   Genes: BBACCPMK_01491 or BBACCPMK_02032 or BBACCPMK_02064 or BBACCPMK_02143 or BBACCPMK_02317 or BBACCPMK_03155

102. Formaldehyde transport via diffusion (extracellular to periplasm)
   Formaldehyde [extracellular space] ⇌ Formaldehyde [periplasm]
   Genes: BBACCPMK_01491 or BBACCPMK_02032 or BBACCPMK_02064 or BBACCPMK_02143 or BBACCPMK_02317 or BBACCPMK_03155

103. Iron (II) transport via diffusion (extracellular to periplasm)
   Fe2+ [extracellular space] ⇌ Fe2+ [periplasm]
   Genes: BBACCPMK_01324 or BBACCPMK_01491 or BBACCPMK_02032 or BBACCPMK_02064 or BBACCPMK_02143 or BBACCPMK_02317 or BBACCPMK_02958 or BBACCPMK_03155

104. Iron (III) transport via diffusion (extracellular to periplasm)
   Iron (Fe3+) [extracellular space] ⇌ Iron (Fe3+) [periplasm]
   Genes: BBACCPMK_01324 or BBACCPMK_01491 or BBACCPMK_02032 or BBACCPMK_02064 or BBACCPMK_02143 or BBACCPMK_02317 or BBACCPMK_02958 or BBACCPMK_03155

105. Formate transport via diffusion (extracellular to periplasm)
   Formate [extracellular space] ⇌ Formate [periplasm]
   Genes: BBACCPMK_01324 or BBACCPMK_01491 or BBACCPMK_02032 or BBACCPMK_02064 or BBACCPMK_02143 or BBACCPMK_02317 or BBACCPMK_02958 or BBACCPMK_03155

106. Fructoselysine transporter via diffusion (extracellular)
   Fructoselysine [extracellular space] ⇌ Fructoselysine [periplasm]
   Genes: BBACCPMK_01491 or BBACCPMK_02032 or BBACCPMK_02064 or BBACCPMK_02143 or BBACCPMK_02317 or BBACCPMK_03155

107. D-fructuronate transport via diffusion (extracellular)
   D-Fructuronate [extracellular space] ⇌ D-Fructuronate [periplasm]
   Genes: BBACCPMK_01491 or BBACCPMK_02032 or BBACCPMK_02064 or BBACCPMK_02143 or BBACCPMK_02317 or BBACCPMK_03155

108. D-fructose transport via diffusion (extracellular to periplasm)
   D-Fructose [extracellular space] ⇌ D-Fructose [periplasm]
   Genes: BBACCPMK_01491 or BBACCPMK_02032 or BBACCPMK_02064 or BBACCPMK_02143 or BBACCPMK_02317 or BBACCPMK_03155

109. L-fucose transport via diffusion (extracellular to periplasm)
   L-Fucose [extracellular space] ⇌ L-Fucose [periplasm]
   Genes: BBACCPMK_01491 or BBACCPMK_02032 or BBACCPMK_02064 or BBACCPMK_02143 or BBACCPMK_02317 or BBACCPMK_03155

110. Fumarate transport via diffusion (extracellular to periplasm)
   Fumarate [extracellular space] ⇌ Fumarate [periplasm]
   Genes: BBACCPMK_01491 or BBACCPMK_02032 or BBACCPMK_02064 or BBACCPMK_02143 or BBACCPMK_02317 or BBACCPMK_03155

111. Fusidic acid transport via diffusion (extracellular to periplasm)
   Fusidic acid [extracellular space] ⇌ Fusidic acid [periplasm]
   Genes: BBACCPMK_01491 or BBACCPMK_02032 or BBACCPMK_03155

112. D-glucose 1-phosphate transport via diffusion
   D-Glucose 1-phosphate [extracellular space] ⇌ D-Glucose 1-phosphate [periplasm]
   Genes: BBACCPMK_01491 or BBACCPMK_02032 or BBACCPMK_02064 or BBACCPMK_02143 or BBACCPMK_02317 or BBACCPMK_03155

113. Glycero-3-phosphocholine transport via diffusion (extracellular to periplasm)
   Sn-Glycero-3-phosphocholine [extracellular space] ⇌ Sn-Glycero-3-phosphocholine [periplasm]
   Genes: BBACCPMK_01491 or BBACCPMK_02032 or BBACCPMK_02064 or BBACCPMK_02143 or BBACCPMK_02317 or BBACCPMK_03155

114. Glycero-3-phosphoethanolamine transport via diffusion (extracellular to periplasm)
   Sn-Glycero-3-phosphoethanolamine [extracellular space] ⇌ Sn-Glycero-3-phosphoethanolamine [periplasm]
   Genes: BBACCPMK_01491 or BBACCPMK_02032 or BBACCPMK_02064 or BBACCPMK_02143 or BBACCPMK_02317 or BBACCPMK_03155

115. Glycerophoglycerol transport via diffusion (extracellular to periplasm)
   Glycerophosphoglycerol [extracellular space] ⇌ Glycerophosphoglycerol [periplasm]
   Genes: BBACCPMK_01491 or BBACCPMK_02032 or BBACCPMK_02064 or BBACCPMK_02143 or BBACCPMK_02317 or BBACCPMK_03155

116. Glycero-3-phospho-1-inositol transport via diffusion (extracellular to periplasm)
   Sn-Glycero-3-phospho-1-inositol [extracellular space] ⇌ Sn-Glycero-3-phospho-1-inositol [periplasm]
   Genes: BBACCPMK_01491 or BBACCPMK_02032 or BBACCPMK_02064 or BBACCPMK_02143 or BBACCPMK_02317 or BBACCPMK_03155

117. Glycerophosphserine transport via diffusion (extracellular to periplasm)
   Glycerophosphoserine [extracellular space] ⇌ Glycerophosphoserine [periplasm]
   Genes: BBACCPMK_01491 or BBACCPMK_02032 or BBACCPMK_02064 or BBACCPMK_02143 or BBACCPMK_02317 or BBACCPMK_03155

118. Glucose 6-phosphate transport via diffusion (extracellular to periplasm)
   D-Glucose 6-phosphate [extracellular space] ⇌ D-Glucose 6-phosphate [periplasm]
   Genes: BBACCPMK_01491 or BBACCPMK_02032 or BBACCPMK_02064 or BBACCPMK_02143 or BBACCPMK_02317 or BBACCPMK_03155

119. D-galactose 1-phosphate transport via diffusion (extracellular to periplasm)
   Alpha-D-Galactose 1-phosphate [extracellular space] ⇌ Alpha-D-Galactose 1-phosphate [periplasm]
   Genes: BBACCPMK_01491 or BBACCPMK_02032 or BBACCPMK_02064 or BBACCPMK_02143 or BBACCPMK_02317 or BBACCPMK_03155

120. D Galactosamine transport transport via diffusion extracellular to periplasm
   D Galactosamine C6H13NO5 [extracellular space] ⇌ D Galactosamine C6H13NO5 [periplasm]
   Genes: BBACCPMK_01491 or BBACCPMK_02032 or BBACCPMK_03155

121. Beta D-galactose transport via diffusion (extracellular to periplasm)
   Beta D-Galactose [extracellular space] ⇌ Beta D-Galactose [periplasm]
   Genes: BBACCPMK_01491 or BBACCPMK_02032 or BBACCPMK_02064 or BBACCPMK_02143 or BBACCPMK_02317 or BBACCPMK_03155

122. L-galactonate transport via diffusion (extracellular to periplasm)
   L-Galactonate [extracellular space] ⇌ L-Galactonate [periplasm]
   Genes: BBACCPMK_01491 or BBACCPMK_02032 or BBACCPMK_02064 or BBACCPMK_02143 or BBACCPMK_02317 or BBACCPMK_03155

123. D-galactonate transport via diffusion (extracellular to periplasm)
   D-Galactonate [extracellular space] ⇌ D-Galactonate [periplasm]
   Genes: BBACCPMK_01491 or BBACCPMK_02032 or BBACCPMK_02064 or BBACCPMK_02143 or BBACCPMK_02317 or BBACCPMK_03155

124. D-galactarte transport via diffusion (extracellular to periplasm)
   D-Galactarate [extracellular space] ⇌ D-Galactarate [periplasm]
   Genes: BBACCPMK_01491 or BBACCPMK_02032 or BBACCPMK_02064 or BBACCPMK_02143 or BBACCPMK_02317 or BBACCPMK_03155

125. Galactitol transport via diffusion (extracellular to periplasm)
   Galactitol [extracellular space] ⇌ Galactitol [periplasm]
   Genes: BBACCPMK_01491 or BBACCPMK_02032 or BBACCPMK_02064 or BBACCPMK_02143 or BBACCPMK_02317 or BBACCPMK_03155

126. D-galacturonate transport via diffusion (extracellular to periplasm)
   D-Galacturonate [extracellular space] ⇌ D-Galacturonate [periplasm]
   Genes: BBACCPMK_01324 or BBACCPMK_01491 or BBACCPMK_02032 or BBACCPMK_02064 or BBACCPMK_02143 or BBACCPMK_02317 or BBACCPMK_02958 or BBACCPMK_03155

127. D-galactose transport via diffusion (extracellular to periplasm)
   D-Galactose [extracellular space] ⇌ D-Galactose [periplasm]
   Genes: BBACCPMK_01491 or BBACCPMK_02032 or BBACCPMK_02064 or BBACCPMK_02143 or BBACCPMK_02317 or BBACCPMK_03155

128. D-glucosamine 6-phosphate transport via diffusion (extracellular to periplasm)
   D-Glucosamine 6-phosphate [extracellular space] ⇌ D-Glucosamine 6-phosphate [periplasm]
   Genes: BBACCPMK_01491 or BBACCPMK_02032 or BBACCPMK_02064 or BBACCPMK_02143 or BBACCPMK_02317 or BBACCPMK_03155

129. D-glucosamine transport via diffusion (extracellular to periplasm)
   D-Glucosamine [extracellular space] ⇌ D-Glucosamine [periplasm]
   Genes: BBACCPMK_01491 or BBACCPMK_02032 or BBACCPMK_02064 or BBACCPMK_02143 or BBACCPMK_02317 or BBACCPMK_03155

130. Gamma-butyrobetaine transport via diffusion (extracellular to periplasm)
   Gamma-butyrobetaine [extracellular space] ⇌ Gamma-butyrobetaine [periplasm]
   Genes: BBACCPMK_01491 or BBACCPMK_02032 or BBACCPMK_02143 or BBACCPMK_02317 or BBACCPMK_03155

131. GDP transport via diffusion (extracellular to periplasm)
   GDP [extracellular space] ⇌ GDP [periplasm]
   Genes: BBACCPMK_01491 or BBACCPMK_02032 or BBACCPMK_02064 or BBACCPMK_02143 or BBACCPMK_02317 or BBACCPMK_03155

132. D-gluconate transport via diffusion (extracellular to periplasm)
   D-Gluconate [extracellular space] ⇌ D-Gluconate [periplasm]
   Genes: BBACCPMK_01491 or BBACCPMK_02032 or BBACCPMK_02064 or BBACCPMK_02143 or BBACCPMK_02317 or BBACCPMK_03155

133. D-glucarate transport via diffusion (extracellular to periplasm)
   D-Glucarate [extracellular space] ⇌ D-Glucarate [periplasm]
   Genes: BBACCPMK_01491 or BBACCPMK_02032 or BBACCPMK_02064 or BBACCPMK_02143 or BBACCPMK_02317 or BBACCPMK_03155

134. D-glucuronate 1-phosphate transport via diffusion (extracellular to periplasm)
   D-Glucuronate 1-phosphate [extracellular space] ⇌ D-Glucuronate 1-phosphate [periplasm]
   Genes: BBACCPMK_01491 or BBACCPMK_02032 or BBACCPMK_02064 or BBACCPMK_02143 or BBACCPMK_02317 or BBACCPMK_03155

135. D-glucuronat transport via diffusion (extracellular to periplasm)
   D-Glucuronate [extracellular space] ⇌ D-Glucuronate [periplasm]
   Genes: BBACCPMK_01324 or BBACCPMK_01491 or BBACCPMK_02032 or BBACCPMK_02064 or BBACCPMK_02143 or BBACCPMK_02317 or BBACCPMK_02958 or BBACCPMK_03155

136. Glucose transport via diffusion (extracellular to periplasm)
   D-Glucose [extracellular space] ⇌ D-Glucose [periplasm]
   Genes: BBACCPMK_01491 or BBACCPMK_02032 or BBACCPMK_03155

137. L-glutamine transport via diffusion (extracellular to periplasm)
   L-Glutamine [extracellular space] ⇌ L-Glutamine [periplasm]
   Genes: BBACCPMK_01491 or BBACCPMK_02032 or BBACCPMK_02064 or BBACCPMK_02143 or BBACCPMK_02317 or BBACCPMK_03155

138. L-glutamate transport via diffusion (extracellular to periplasm)
   L-Glutamate [extracellular space] ⇌ L-Glutamate [periplasm]
   Genes: BBACCPMK_01491 or BBACCPMK_02032 or BBACCPMK_02064 or BBACCPMK_02143 or BBACCPMK_02317 or BBACCPMK_03155

139. Glyceraldehyde transport via diffusion (extracellular to periplasm)
   D-Glyceraldehyde [extracellular space] ⇌ D-Glyceraldehyde [periplasm]
   Genes: BBACCPMK_01491 or BBACCPMK_02032 or BBACCPMK_02064 or BBACCPMK_02143 or BBACCPMK_02317 or BBACCPMK_03155